Nucleotide metabolism - Elizabethkingia miricola
KEGG pathway elb01232
Organism: Elizabethkingia miricola (Prokaryotes > Bacteria > Bacteroidota > Elizabethkingia)
Genes are placed on KEGG's reference pathway by orthology. The organism may not use every step.
Class: Pathway map

Deoxyribonucleotide biosynthesis, ADP/GDP/CDP/UDP => dATP/dGTP/dCTP/dUTP (module M00053, complete in this genome)
Step 1: ADP => dADP. dADP + Thioredoxin disulfide + H2O <=> Thioredoxin + ADP (R02017, EC 1.17.4.1). Catalysed by ribonucleoside-diphosphate reductase alpha chain: nrdZ (VO54_03293); ribonucleoside-diphosphate reductase beta chain: nrdB (VO54_03291).
Step 2: dADP <=> dATP. ATP + dADP <=> ADP + dATP (R01137, EC 2.7.4.6). Catalysed by nucleoside-diphosphate kinase: ndk (VO54_00438).
Step 3: New starting compound: GDP => dGDP. dGDP + Thioredoxin disulfide + H2O <=> GDP + Thioredoxin (R02019, EC 1.17.4.1). Catalysed by ribonucleoside-diphosphate reductase alpha chain: nrdZ; ribonucleoside-diphosphate reductase beta chain: nrdB.
Step 4: dGDP <=> dGTP. ATP + dGDP <=> ADP + dGTP (R01857, EC 2.7.4.6). Catalysed by nucleoside-diphosphate kinase: ndk.
Step 5: New starting compound: CDP => dCDP. dCDP + Thioredoxin disulfide + H2O <=> Thioredoxin + CDP (R02024, EC 1.17.4.1). Catalysed by ribonucleoside-diphosphate reductase alpha chain: nrdZ; ribonucleoside-diphosphate reductase beta chain: nrdB.
Step 6: dCDP <=> dCTP. ATP + dCDP <=> ADP + dCTP (R02326, EC 2.7.4.6). Catalysed by nucleoside-diphosphate kinase: ndk.
Step 7: New starting compound: UDP <=> dUDP. dUDP + Thioredoxin disulfide + H2O <=> Thioredoxin + UDP (R02018, EC 1.17.4.1). Catalysed by ribonucleoside-diphosphate reductase alpha chain: nrdZ; ribonucleoside-diphosphate reductase beta chain: nrdB.
Step 8: dUDP <=> dUTP. ATP + dUDP <=> ADP + dUTP (R02331, EC 2.7.4.6). Catalysed by nucleoside-diphosphate kinase: ndk.

Guanine ribonucleotide biosynthesis, IMP => GDP,GTP (module M00050, complete in this genome)
Step 1: IMP => Xanthosine 5'-phosphate. IMP + NAD+ + H2O <=> Xanthosine 5'-phosphate + NADH + H+ (R01130, EC 1.1.1.205). Catalysed by IMP dehydrogenase: guaB_2 (VO54_02344).
Step 2: Xanthosine 5'-phosphate => GMP. ATP + Xanthosine 5'-phosphate + Ammonia <=> AMP + Diphosphate + GMP (R01230, EC 6.3.5.2). Catalysed by GMP synthase (glutamine-hydrolysing): guaA (VO54_00740). Alternatively: ATP + Xanthosine 5'-phosphate + L-Glutamine + H2O <=> AMP + Diphosphate + GMP + L-Glutamate (R01231, EC 6.3.5.2). Catalysed by GMP synthase (glutamine-hydrolysing): guaA.
Step 3: GMP <=> GDP. ATP + GMP <=> ADP + GDP (R00332, EC 2.7.4.8). Catalysed by guanylate kinase: gmk (VO54_02216).
Step 4: GDP <=> GTP. ATP + GDP <=> ADP + GTP (R00330, EC 2.7.4.6). Catalysed by nucleoside-diphosphate kinase: ndk.

Pyrimidine ribonucleotide biosynthesis, UMP => UDP/UTP,CDP/CTP (module M00052, complete in this genome)
Step 1: UMP <=> UDP. ATP + UMP <=> ADP + UDP (R00158, EC 2.7.4.22). Catalysed by uridylate kinase: pyrH (VO54_01830).
Step 2: UDP <=> UTP. ATP + UDP <=> ADP + UTP (R00156, EC 2.7.4.6). Catalysed by nucleoside-diphosphate kinase: ndk.
Step 3: UTP => CTP. ATP + UTP + Ammonia <=> ADP + Orthophosphate + CTP (R00571, EC 6.3.4.2). Catalysed by CTP synthase: pyrG (VO54_02052). Alternatively: ATP + UTP + L-Glutamine + H2O <=> ADP + Orthophosphate + CTP + L-Glutamate (R00573, EC 6.3.4.2). Catalysed by CTP synthase: pyrG.
Step 4: CTP <=> CDP. ATP + CDP <=> ADP + CTP (R00570, EC 2.7.4.6). Catalysed by nucleoside-diphosphate kinase: ndk.

Adenine ribonucleotide biosynthesis, IMP => ADP,ATP (module M00049, complete in this genome)
Step 1: IMP => N6-(1,2-Dicarboxyethyl)-AMP. GTP + IMP + L-Aspartate <=> GDP + Orthophosphate + N6-(1,2-Dicarboxyethyl)-AMP (R01135, EC 6.3.4.4). Catalysed by adenylosuccinate synthase: purA (VO54_01102).
Step 2: N6-(1,2-Dicarboxyethyl)-AMP => AMP. N6-(1,2-Dicarboxyethyl)-AMP <=> Fumarate + AMP (R01083, EC 4.3.2.2). Catalysed by adenylosuccinate lyase: purB (VO54_00757).
Step 3: AMP <=> ADP. ATP + AMP <=> 2 ADP (R00127, EC 2.7.4.3). Catalysed by adenylate kinase: adk (VO54_01114).
Step 4: ADP <=> ATP. ATP + NDP <=> ADP + Nucleoside triphosphate (R00331, EC 2.7.4.6). Catalysed by nucleoside-diphosphate kinase: ndk.

Pyrimidine deoxyribonucleotide biosynthesis, UDP => dTTP (module M00938, partly present)
Step 1: UDP <=> dUDP. Reaction R02018 (nrdZ, nrdB), as in step 7 of module M00053.
Step 2: dUDP <=> dUTP. Reaction R02331 (ndk), as in step 8 of module M00053.
Step 3: dUTP => dUMP. dUTP + H2O <=> dUMP + Diphosphate (R02100, EC 3.6.1.23). Catalysed by dUTP diphosphatase: dut (VO54_03154).
Step 4: dUMP => dTMP. dUMP + 5,10-Methylenetetrahydrofolate <=> Dihydrofolate + dTMP (R02101, EC 2.1.1.45). Catalysed by thymidylate synthase: thyA (VO54_01909).
Step 5: dTMP => dTDP. Reaction R02094. No gene is listed for this step.
Step 6: dTDP <=> dTTP. ATP + dTDP <=> ADP + dTTP (R02093, EC 2.7.4.6). Catalysed by nucleoside-diphosphate kinase: ndk.

Adenine ribonucleotide degradation, AMP => Urate (module M00958, partly present)
Step 1: AMP => IMP. Reaction R00181. No gene is listed for this step.
Step 2: IMP => Inosine. IMP + H2O <=> Inosine + Orthophosphate (R01126, EC 3.1.3.5). Catalysed by 5'-nucleotidase: VO54_01983; 5'/3'-nucleotidase: surE (VO54_02596).
Step 3: From the substrate of step 1: AMP => Adenosine. AMP + H2O <=> Adenosine + Orthophosphate (R00183, EC 3.1.3.5). Catalysed by 5'-nucleotidase: VO54_01983; 5'/3'-nucleotidase: surE.
Step 4: Adenosine => Inosine. Adenosine + H2O <=> Inosine + Ammonia (R01560, EC 3.5.4.4). Catalysed by adenosine deaminase CECR1: add2 (VO54_00955).
Step 5: Inosine <=> Hypoxanthine. Inosine + Orthophosphate <=> Hypoxanthine + alpha-D-Ribose 1-phosphate (R01863, EC 2.4.2.1). Catalysed by purine-nucleoside phosphorylase: deoD (VO54_01986).
Step 6: Hypoxanthine => Xanthine. Reaction R01768 or R01769. No gene is listed for this step.
Step 7: Xanthine => Urate. Reaction R02103 or R02107. No gene is listed for this step.

Guanine ribonucleotide degradation, GMP => Urate (module M00959, partly present)
Step 1: GMP => Guanosine. GMP + H2O <=> Guanosine + Orthophosphate (R01227, EC 3.1.3.5). Catalysed by 5'-nucleotidase: VO54_01983; 5'/3'-nucleotidase: surE.
Step 2: Guanosine <=> Guanine. Guanosine + Orthophosphate <=> Guanine + alpha-D-Ribose 1-phosphate (R02147, EC 2.4.2.1). Catalysed by purine-nucleoside phosphorylase: deoD.
Step 3: Guanine => Xanthine. Reaction R01676. No gene is listed for this step.
Step 4: Xanthine => Urate. Reaction R02103 or R02107. No gene is listed for this step.

Further reactions
* Adenine <=> AMP. AMP + Diphosphate <=> Adenine + 5-Phospho-alpha-D-ribose 1-diphosphate (R00190, EC 2.4.2.7). Catalysed by adenine phosphoribosyltransferase: apt (VO54_02445).
* Hypoxanthine => IMP. IMP + Diphosphate <=> Hypoxanthine + 5-Phospho-alpha-D-ribose 1-diphosphate (R01132, EC 2.4.2.8). Catalysed by hypoxanthine phosphoribosyltransferase: hpt (VO54_01115).
* dGTP => Deoxyguanosine. dGTP + H2O <=> Deoxyguanosine + Triphosphate (R01856, EC 3.1.5.1). Catalysed by dGTPase: dgt (VO54_00129).
* dGMP => Deoxyguanosine. dGMP + H2O <=> Deoxyguanosine + Orthophosphate (R01968, EC 3.1.3.5). Catalysed by 5'-nucleotidase: VO54_01983; 5'/3'-nucleotidase: surE.
* Deoxyguanosine <=> Guanine. Deoxyguanosine + Orthophosphate <=> Guanine + 2-Deoxy-D-ribose 1-phosphate (R01969, EC 2.4.2.1). Catalysed by purine-nucleoside phosphorylase: deoD.
* Guanine => GMP. GMP + Diphosphate <=> Guanine + 5-Phospho-alpha-D-ribose 1-diphosphate (R01229, EC 2.4.2.8). Catalysed by hypoxanthine phosphoribosyltransferase: hpt.
* dGMP <=> dGDP. ATP + dGMP <=> ADP + dGDP (R02090, EC 2.7.4.8). Catalysed by guanylate kinase: gmk.
* Uracil => UMP. UMP + Diphosphate <=> Uracil + 5-Phospho-alpha-D-ribose 1-diphosphate (R00966, EC 2.4.2.9). Catalysed by uracil phosphoribosyltransferase: upp (VO54_01959).
* UMP => Uridine. UMP + H2O <=> Uridine + Orthophosphate (R00963, EC 3.1.3.5). Catalysed by 5'-nucleotidase: VO54_01983; 5'/3'-nucleotidase: surE.
* Uridine => UMP. ATP + Uridine <=> ADP + UMP (R00964, EC 2.7.1.48). Catalysed by uridine kinase: udk (VO54_00455).
* Uridine => UMP. GTP + Uridine <=> GDP + UMP (R00968, EC 2.7.1.48). Catalysed by uridine kinase: udk.
* Uridine <=> Uracil. Uridine + Orthophosphate <=> Uracil + alpha-D-Ribose 1-phosphate (R01876, EC 2.4.2.3). Catalysed by uridine phosphorylase: udp (VO54_00343).
* CMP => Cytidine. CMP + H2O <=> Cytidine + Orthophosphate (R00511, EC 3.1.3.5). Catalysed by 5'-nucleotidase: VO54_01983; 5'/3'-nucleotidase: surE.
* Cytidine => CMP. ATP + Cytidine <=> ADP + CMP (R00513, EC 2.7.1.48). Catalysed by uridine kinase: udk.
* CMP <=> CDP. ATP + CMP <=> ADP + CDP (R00512, EC 2.7.4.25). Catalysed by CMP/dCMP kinase: cmk_2 (VO54_01831).
* Cytidine => CMP. GTP + Cytidine <=> GDP + CMP (R00517, EC 2.7.1.48). Catalysed by uridine kinase: udk.
* Cytidine => Uridine. Cytidine + H2O <=> Uridine + Ammonia (R01878, EC 3.5.4.5). Catalysed by cytidine deaminase: cdd_1 (VO54_00520), cdd_2 (VO54_03823).
* dCMP => dUMP. dCMP + H2O <=> dUMP + Ammonia (R01663, EC 3.5.4.12). Catalysed by dCMP deaminase: tadA_2 (VO54_02864).
* dUMP => Deoxyuridine. dUMP + H2O <=> Deoxyuridine + Orthophosphate (R02102, EC 3.1.3.5). Catalysed by 5'-nucleotidase: VO54_01983; 5'/3'-nucleotidase: surE.
* Deoxyuridine => dUMP. ATP + Deoxyuridine <=> ADP + dUMP (R02099, EC 2.7.1.21). Catalysed by thymidine kinase: tdk (VO54_02606).
* dCMP => Deoxycytidine. dCMP + H2O <=> Deoxycytidine + Orthophosphate (R01664, EC 3.1.3.5). Catalysed by 5'-nucleotidase: VO54_01983; 5'/3'-nucleotidase: surE.
* Deoxycytidine => dCMP. ATP + Deoxycytidine <=> ADP + dCMP (R01666, EC 2.7.1.74). Catalysed by deoxyadenosine/deoxycytidine kinase: dck (VO54_00049).
* dCMP <=> dCDP. ATP + dCMP <=> ADP + dCDP (R01665, EC 2.7.4.25). Catalysed by CMP/dCMP kinase: cmk_2.
* Deoxycytidine => Deoxyuridine. Deoxycytidine + H2O <=> Deoxyuridine + Ammonia (R02485, EC 3.5.4.5). Catalysed by cytidine deaminase: cdd_1, cdd_2.
* dTMP => Thymidine. dTMP + H2O <=> Thymidine + Orthophosphate (R01569, EC 3.1.3.5). Catalysed by 5'-nucleotidase: VO54_01983; 5'/3'-nucleotidase: surE.
* Thymidine => dTMP. ATP + Thymidine <=> ADP + dTMP (R01567, EC 2.7.1.21). Catalysed by thymidine kinase: tdk.
* dTTP => dTMP. dTTP + H2O <=> dTMP + Diphosphate (R11323, EC 3.6.1.-). Catalysed by nucleoside triphosphate pyrophosphatase: maf (VO54_02620).
* Adenosine <=> Adenine. Adenosine + Orthophosphate <=> Adenine + alpha-D-Ribose 1-phosphate (R01561, EC 2.4.2.1). Catalysed by purine-nucleoside phosphorylase: deoD.
* Xanthine => Xanthosine 5'-phosphate. Xanthosine 5'-phosphate + Diphosphate <=> Xanthine + 5-Phospho-alpha-D-ribose 1-diphosphate (R02142, EC 2.4.2.8). Catalysed by hypoxanthine phosphoribosyltransferase: hpt.
* Xanthosine 5'-phosphate => Xanthosine. Xanthosine 5'-phosphate + H2O <=> Xanthosine + Orthophosphate (R02719, EC 3.1.3.5). Catalysed by 5'-nucleotidase: VO54_01983; 5'/3'-nucleotidase: surE.
* Xanthosine <=> Xanthine. Xanthosine + Orthophosphate <=> Xanthine + alpha-D-Ribose 1-phosphate (R02297, EC 2.4.2.1). Catalysed by purine-nucleoside phosphorylase: deoD.
* UTP => UMP. UTP + H2O <=> UMP + Diphosphate (R00662, EC 3.6.1.-). Catalysed by nucleoside triphosphate pyrophosphatase: maf.
* CTP => CMP. CTP + H2O <=> CMP + Diphosphate (R00515, EC 3.6.1.-). Catalysed by nucleoside triphosphate pyrophosphatase: maf.
* XTP => Xanthosine 5'-phosphate. XTP + H2O <=> Xanthosine 5'-phosphate + Diphosphate (R02720, EC 3.6.1.66). Catalysed by XTP/dITP diphosphohydrolase: VO54_00490.
* dIDP <=> dITP. ATP + dIDP <=> ADP + dITP (R03530, EC 2.7.4.6). Catalysed by nucleoside-diphosphate kinase: ndk.
* dITP => 2'-Deoxyinosine 5'-phosphate. dITP + H2O <=> 2'-Deoxyinosine 5'-phosphate + Diphosphate (R03531, EC 3.6.1.66). Catalysed by XTP/dITP diphosphohydrolase: VO54_00490.
* 2'-Deoxyinosine 5'-phosphate => Deoxyinosine. 2'-Deoxyinosine 5'-phosphate + H2O <=> Deoxyinosine + Orthophosphate (R12958, EC 3.1.3.5). Catalysed by 5'-nucleotidase: VO54_01983; 5'/3'-nucleotidase: surE.
* Deoxyinosine <=> Hypoxanthine. Deoxyinosine + Orthophosphate <=> Hypoxanthine + 2-Deoxy-D-ribose 1-phosphate (R02748, EC 2.4.2.1). Catalysed by purine-nucleoside phosphorylase: deoD.
* IDP <=> ITP. ATP + IDP <=> ADP + ITP (R00722, EC 2.7.4.6). Catalysed by nucleoside-diphosphate kinase: ndk.
* dAMP <=> dADP. ATP + dAMP <=> ADP + dADP (R01547, EC 2.7.4.3). Catalysed by adenylate kinase: adk.
* dAMP => Deoxyadenosine. dAMP + H2O <=> Deoxyadenosine + Orthophosphate (R02088, EC 3.1.3.5). Catalysed by 5'-nucleotidase: VO54_01983; 5'/3'-nucleotidase: surE.
* Deoxyadenosine => dAMP. ATP + Deoxyadenosine <=> ADP + dAMP (R02089, EC 2.7.1.76). Catalysed by deoxyadenosine/deoxycytidine kinase: dck.
* Deoxyadenosine => Deoxyinosine. Deoxyadenosine + H2O <=> Deoxyinosine + Ammonia (R02556, EC 3.5.4.4). Catalysed by adenosine deaminase CECR1: add2.
* Deoxyadenosine <=> Adenine. Deoxyadenosine + Orthophosphate <=> Adenine + 2-Deoxy-D-ribose 1-phosphate (R02557, EC 2.4.2.1). Catalysed by purine-nucleoside phosphorylase: deoD.

Modules complete in this genome
* Adenine ribonucleotide biosynthesis, IMP => ADP,ATP (M00049)
* Guanine ribonucleotide biosynthesis, IMP => GDP,GTP (M00050)
* Pyrimidine ribonucleotide biosynthesis, UMP => UDP/UTP,CDP/CTP (M00052)
* Deoxyribonucleotide biosynthesis, ADP/GDP/CDP/UDP => dATP/dGTP/dCTP/dUTP (M00053)
